Fatty acid activation (endoplasmic reticular) in Homo sapiens
Subsystem of blankName (saracardoso/Metabolic_Models), a genome-scale metabolic model of Homo sapiens. It holds 55 reactions and 11 genes.

1. MAR02942, EC 6.2.1.3
   AMP + lauroyl-CoA + PPi => ATP + CoA + lauric acid  (endoplasmic reticulum)
   Genes: ACSL4 or ACSBG1 or ACSL3 or ACSBG2 or SLC27A2 or ACSL1 or ACSL6 or ACSL5 or MEIKIN Closed in the default model.

2. MAR02943, EC 6.2.1.3
   AMP + PPi + tridecanoyl-CoA => ATP + CoA + tridecylic acid  (endoplasmic reticulum)
   Genes: ACSL4 or ACSBG1 or ACSL3 or ACSBG2 or SLC27A2 or ACSL1 or ACSL6 or ACSL5 or MEIKIN Closed in the default model.

3. MAR02944, EC 6.2.1.3
   AMP + myristoyl-CoA + PPi => ATP + CoA + myristic acid  (endoplasmic reticulum)
   Genes: ACSL4 or ACSBG1 or ACSL3 or ACSBG2 or SLC27A2 or ACSL1 or ACSL6 or ACSL5 or MEIKIN Closed in the default model.

4. MAR02945, EC 6.2.1.3
   5-tetradecenoyl-CoA + AMP + PPi => ATP + CoA + physeteric acid  (endoplasmic reticulum)
   Genes: ACSL4 or ACSBG1 or ACSL3 or ACSBG2 or SLC27A2 or ACSL1 or ACSL6 or ACSL5 or MEIKIN Closed in the default model.

5. MAR02946, EC 6.2.1.3
   (9E)-tetradecenoic acid + ATP + CoA => (9E)-tetradecenoyl-CoA + AMP + PPi  (endoplasmic reticulum)
   Genes: ACSL4 or ACSBG1 or ACSL3 or ACSBG2 or SLC27A2 or ACSL1 or ACSL6 or ACSL5 or MEIKIN Closed in the default model.

6. MAR02947, EC 6.2.1.3
   (7Z)-tetradecenoic acid + ATP + CoA => (7Z)-tetradecenoyl-CoA + AMP + PPi  (endoplasmic reticulum)
   Genes: ACSL4 or ACSBG1 or ACSL3 or ACSBG2 or SLC27A2 or ACSL1 or ACSL6 or ACSL5 or MEIKIN Closed in the default model.

7. MAR02948, EC 6.2.1.3
   AMP + pentadecanoyl-CoA + PPi => ATP + CoA + pentadecylic acid  (endoplasmic reticulum)
   Genes: ACSL4 or ACSBG1 or ACSL3 or ACSBG2 or SLC27A2 or ACSL1 or ACSL6 or ACSL5 or MEIKIN Closed in the default model.

8. MAR02949, EC 6.2.1.3
   AMP + palmitoyl-CoA + PPi => ATP + CoA + palmitate  (endoplasmic reticulum)
   Genes: ACSL4 or ACSBG1 or ACSL3 or ACSBG2 or SLC27A2 or ACSL1 or ACSL6 or ACSL5 or MEIKIN
   Evidence: PMID 8584017, 10548543, 17379924, 17681178, 10548543
   KEGG R01280; MetaNetX MNXR99153 Closed in the default model.

9. MAR02951, EC 6.2.1.3
   7-hexadecenoyl-CoA + AMP + PPi => 7-palmitoleic acid + ATP + CoA  (endoplasmic reticulum)
   Genes: ACSL4 or ACSBG1 or ACSL3 or ACSBG2 or SLC27A2 or ACSL1 or ACSL6 or ACSL5 or MEIKIN Closed in the default model.

10. MAR02952, EC 6.2.1.3
   AMP + palmitoleoyl-CoA + PPi <=> ATP + CoA + palmitolate  (endoplasmic reticulum)
   Genes: ACSL4 or ACSBG1 or ACSL3 or ACSBG2 or SLC27A2 or ACSL1 or ACSL6 or ACSL5 or MEIKIN
   Evidence: PMID 8584017, 9784915, 10479480
   MetaNetX MNXR99156

11. MAR02954, EC 6.2.1.3
   AMP + heptadecanoyl-CoA + PPi => ATP + CoA + margaric acid  (endoplasmic reticulum)
   Genes: ACSL4 or ACSBG1 or ACSL3 or ACSBG2 or SLC27A2 or ACSL1 or ACSL6 or ACSL5 or MEIKIN Closed in the default model.

12. MAR02955, EC 6.2.1.3
   (10Z)-heptadecenoic acid + ATP + CoA => (10Z)-heptadecenoyl-CoA + AMP + PPi  (endoplasmic reticulum)
   Genes: ACSL4 or ACSBG1 or ACSL3 or ACSBG2 or SLC27A2 or ACSL1 or ACSL6 or ACSL5 or MEIKIN Closed in the default model.

13. MAR02956, EC 6.2.1.3
   9-heptadecenoyl-CoA + AMP + PPi => 9-heptadecylenic acid + ATP + CoA  (endoplasmic reticulum)
   Genes: ACSL4 or ACSBG1 or ACSL3 or ACSBG2 or SLC27A2 or ACSL1 or ACSL6 or ACSL5 or MEIKIN Closed in the default model.

14. MAR02957, EC 6.2.1.3
   AMP + PPi + stearoyl-CoA => ATP + CoA + stearate  (endoplasmic reticulum)
   Genes: ACSL4 or ACSBG1 or ACOT2 or ACSL3 or ACSBG2 or SLC27A2 or ACSL1 or ACSL6 or ACOT4 or ACSL5 or MEIKIN
   Evidence: PMID 8584017 Closed in the default model.

15. MAR02959, EC 6.2.1.3
   ATP + CoA + oleate => AMP + oleoyl-CoA + PPi  (endoplasmic reticulum)
   Genes: ACSL4 or ACSBG1 or ACSL3 or ACSBG2 or SLC27A2 or ACSL1 or ACSL6 or ACSL5 or MEIKIN
   Evidence: PMID 8584017
   MetaNetX MNXR99168 Closed in the default model.

16. MAR02961, EC 6.2.1.3
   (9E)-octadecenoyl-CoA + AMP + PPi => ATP + CoA + elaidate  (endoplasmic reticulum)
   Genes: ACSL4 or ACSBG1 or ACSL3 or ACSBG2 or SLC27A2 or ACSL1 or ACSL6 or ACSL5 or MEIKIN Closed in the default model.

17. MAR02962, EC 6.2.1.3
   (13Z)-octadecenoic acid + ATP + CoA => (13Z)-octadecenoyl-CoA + AMP + PPi  (endoplasmic reticulum)
   Genes: ACSL4 or ACSBG1 or ACSL3 or ACSBG2 or SLC27A2 or ACSL1 or ACSL6 or ACSL5 or MEIKIN Closed in the default model.

18. MAR02963, EC 6.2.1.3
   AMP + cis-vaccenoyl-CoA + PPi => ATP + cis-vaccenic acid + CoA  (endoplasmic reticulum)
   Genes: ACSL4 or ACSBG1 or ACSL3 or ACSBG2 or SLC27A2 or ACSL1 or ACSL6 or ACSL5 or MEIKIN Closed in the default model.

19. MAR02964, EC 6.2.1.3
   (6Z,9Z)-octadecadienoic acid + ATP + CoA => (6Z,9Z)-octadecadienoyl-CoA + AMP + PPi  (endoplasmic reticulum)
   Genes: ACSL4 or ACSBG1 or ACSL3 or ACSBG2 or SLC27A2 or ACSL1 or ACSL6 or ACSL5 or MEIKIN Closed in the default model.

20. MAR02965, EC 6.2.1.3
   AMP + nonadecanoyl-CoA + PPi => ATP + CoA + nonadecylic acid  (endoplasmic reticulum)
   Genes: ACSL4 or ACSBG1 or ACSL3 or ACSBG2 or SLC27A2 or ACSL1 or ACSL6 or ACSL5 or MEIKIN Closed in the default model.

21. MAR02966, EC 6.2.1.3
   AMP + eicosanoyl-CoA + PPi => ATP + CoA + eicosanoate  (endoplasmic reticulum)
   Genes: ACSL4 or ACSBG1 or ACSL3 or ACSBG2 or SLC27A2 or ACSL1 or ACSL6 or ACSL5 or MEIKIN
   Rhea 46211, 46208 Closed in the default model.

22. MAR02967, EC 6.2.1.3
   (11Z)-eicosenoyl-CoA + AMP + PPi => ATP + cis-gondoic acid + CoA  (endoplasmic reticulum)
   Genes: ACSL4 or ACSBG1 or ACSL3 or ACSBG2 or SLC27A2 or ACSL1 or ACSL6 or ACSL5 or MEIKIN Closed in the default model.

23. MAR02968, EC 6.2.1.3
   (13Z)-eicosenoic acid + ATP + CoA => (13Z)-eicosenoyl-CoA + AMP + PPi  (endoplasmic reticulum)
   Genes: ACSL4 or ACSBG1 or ACSL3 or ACSBG2 or SLC27A2 or ACSL1 or ACSL6 or ACSL5 or MEIKIN Closed in the default model.

24. MAR02969, EC 6.2.1.3
   9-eicosenoic acid + ATP + CoA => 9-eicosenoyl-CoA + AMP + PPi  (endoplasmic reticulum)
   Genes: ACSL4 or ACSBG1 or ACSL3 or ACSBG2 or SLC27A2 or ACSL1 or ACSL6 or ACSL5 or MEIKIN Closed in the default model.

25. MAR02970, EC 6.2.1.3
   (8Z,11Z)-eicosadienoyl-CoA + AMP + PPi => 8,11-eicosadienoic acid + ATP + CoA  (endoplasmic reticulum)
   Genes: ACSL4 or ACSBG1 or ACSL3 or ACSBG2 or SLC27A2 or ACSL1 or ACSL6 or ACSL5 or MEIKIN Closed in the default model.

26. MAR02971, EC 6.2.1.3
   (5Z,8Z,11Z)-eicosatrienoyl-CoA + AMP + PPi => ATP + CoA + mead acid  (endoplasmic reticulum)
   Genes: ACSL4 or ACSBG1 or ACSL3 or ACSBG2 or SLC27A2 or ACSL1 or ACSL6 or ACSL5 or MEIKIN Closed in the default model.

27. MAR02972, EC 6.2.1.3
   AMP + heneicosanoyl-CoA + PPi => ATP + CoA + henicosanoic acid  (endoplasmic reticulum)
   Genes: ACSL4 or ACSBG1 or ACSL3 or ACSBG2 or SLC27A2 or ACSL1 or ACSL6 or ACSL5 or MEIKIN Closed in the default model.

28. MAR02973, EC 6.2.1.3
   AMP + docosanoyl-CoA + PPi => ATP + behenic acid + CoA  (endoplasmic reticulum)
   Genes: ACSL4 or ACSBG1 or ACSL3 or ACSBG2 or SLC27A2 or ACSL1 or ACSL6 or ACSL5 or MEIKIN Closed in the default model.

29. MAR02974, EC 6.2.1.3
   (13Z)-docosenoyl-CoA + AMP + PPi => ATP + cis-erucic acid + CoA  (endoplasmic reticulum)
   Genes: ACSL4 or ACSBG1 or ACSL3 or ACSBG2 or SLC27A2 or ACSL1 or ACSL6 or ACSL5 or MEIKIN Closed in the default model.

30. MAR02975, EC 6.2.1.3
   (11Z)-docosenoyl-CoA + AMP + PPi => ATP + cis-cetoleic acid + CoA  (endoplasmic reticulum)
   Genes: ACSL4 or ACSBG1 or ACSL3 or ACSBG2 or SLC27A2 or ACSL1 or ACSL6 or ACSL5 or MEIKIN Closed in the default model.

31. MAR02976, EC 6.2.1.3
   AMP + PPi + tricosanoyl-CoA => ATP + CoA + tricosanoic acid  (endoplasmic reticulum)
   Genes: ACSL4 or ACSBG1 or ACSL3 or ACSBG2 or SLC27A2 or ACSL1 or ACSL6 or ACSL5 or MEIKIN Closed in the default model.

32. MAR02977, EC 6.2.1.3
   AMP + PPi + tetracosanoyl-CoA => ATP + CoA + lignocerate  (endoplasmic reticulum)
   Genes: ACSL4 or ACSBG1 or ACSL3 or ACSBG2 or SLC27A2 or ACSL1 or ACSL6 or ACSL5 or MEIKIN Closed in the default model.

33. MAR02978, EC 6.2.1.3
   (15Z)-tetracosenoyl-CoA + AMP + PPi => ATP + CoA + nervonic acid  (endoplasmic reticulum)
   Genes: ACSL4 or ACSBG1 or ACSL3 or ACSBG2 or SLC27A2 or ACSL1 or ACSL6 or ACSL5 or MEIKIN Closed in the default model.

34. MAR02979, EC 6.2.1.3
   AMP + hexacosanoyl-CoA + PPi => ATP + cerotic acid + CoA  (endoplasmic reticulum)
   Genes: ACSL4 or ACSBG1 or ACSL3 or ACSBG2 or SLC27A2 or ACSL1 or ACSL6 or ACSL5 or MEIKIN Closed in the default model.

35. MAR02980, EC 6.2.1.3
   AMP + hexacosenoyl-CoA + PPi => ATP + CoA + ximenic acid  (endoplasmic reticulum)
   Genes: ACSL4 or ACSBG1 or ACSL3 or ACSBG2 or SLC27A2 or ACSL1 or ACSL6 or ACSL5 or MEIKIN Closed in the default model.

36. MAR02981, EC 6.2.1.3
   AMP + linolenoyl-CoA + PPi => ATP + CoA + linolenate  (endoplasmic reticulum)
   Genes: ACSL4 or ACSBG1 or ACSL3 or ACSBG2 or SLC27A2 or ACSL1 or ACSL6 or ACSL5 or MEIKIN Closed in the default model.

37. MAR02982, EC 6.2.1.3
   (6Z,9Z,12Z,15Z)-octadecatetraenoyl-CoA + AMP + PPi <=> ATP + CoA + stearidonic acid  (endoplasmic reticulum)
   Genes: ACSL4 or ACSBG1 or ACSL3 or ACSBG2 or SLC27A2 or ACSL1 or ACSL6 or ACSL5 or MEIKIN

38. MAR02983, EC 6.2.1.3
   (8Z,11Z,14Z,17Z)-eicosatetraenoyl-CoA + AMP + PPi => ATP + CoA + omega-3-arachidonic acid  (endoplasmic reticulum)
   Genes: ACSL4 or ACSBG1 or ACSL3 or ACSBG2 or SLC27A2 or ACSL1 or ACSL6 or ACSL5 or MEIKIN Closed in the default model.

39. MAR02984, EC 6.2.1.3
   (5Z,8Z,11Z,14Z,17Z)-eicosapentaenoyl-CoA + AMP + PPi => ATP + CoA + EPA  (endoplasmic reticulum)
   Genes: ACSL4 or ACSBG1 or ACSL3 or ACSBG2 or SLC27A2 or ACSL1 or ACSL6 or ACSL5 or MEIKIN
   Evidence: PMID 10479480, 9784915, 10479480, 9784915 Closed in the default model.

40. MAR02985, EC 6.2.1.3
   (7Z,10Z,13Z,16Z,19Z)-docosapentaenoyl-CoA + AMP + PPi => ATP + CoA + DPA  (endoplasmic reticulum)
   Genes: ACSL4 or ACSBG1 or ACSL3 or ACSBG2 or SLC27A2 or ACSL1 or ACSL6 or ACSL5 or MEIKIN Closed in the default model.

41. MAR02986, EC 6.2.1.3
   (9Z,12Z,15Z,18Z,21Z)-TPA + ATP + CoA => (9Z,12Z,15Z,18Z,21Z)-tetracosapentaenoyl-CoA + AMP + PPi  (endoplasmic reticulum)
   Genes: ACSL4 or ACSBG1 or ACSL3 or ACSBG2 or SLC27A2 or ACSL1 or ACSL6 or ACSL5 or MEIKIN Closed in the default model.

42. MAR02987, EC 6.2.1.3
   (6Z,9Z,12Z,15Z,18Z,21Z)-THA + ATP + CoA => (6Z,9Z,12Z,15Z,18Z,21Z)-tetracosahexaenoyl-CoA + AMP + PPi  (endoplasmic reticulum)
   Genes: ACSL4 or ACSBG1 or ACSL3 or ACSBG2 or SLC27A2 or ACSL1 or ACSL6 or ACSL5 or MEIKIN
   Evidence: PMID 9784915, 9784915 Closed in the default model.

43. MAR02988, EC 6.2.1.3
   (4Z,7Z,10Z,13Z,16Z,19Z)-docosahexaenoyl-CoA + AMP + PPi => ATP + CoA + DHA  (endoplasmic reticulum)
   Genes: ACSL4 or ACSBG1 or ACSL3 or ACSBG2 or SLC27A2 or ACSL1 or ACSL6 or ACSL5 or MEIKIN Closed in the default model.

44. MAR02989, EC 6.2.1.3
   (11Z,14Z,17Z)-eicosatrienoic acid + ATP + CoA => (11Z,14Z,17Z)-eicosatrienoyl-CoA + AMP + PPi  (endoplasmic reticulum)
   Genes: ACSL4 or ACSBG1 or ACSL3 or ACSBG2 or SLC27A2 or ACSL1 or ACSL6 or ACSL5 or MEIKIN Closed in the default model.

45. MAR02990, EC 6.2.1.3
   13,16,19-docosatrienoic acid + ATP + CoA => 13,16,19-docosatrienoyl-CoA + AMP + PPi  (endoplasmic reticulum)
   Genes: ACSL4 or ACSBG1 or ACSL3 or ACSBG2 or SLC27A2 or ACSL1 or ACSL6 or ACSL5 or MEIKIN Closed in the default model.

46. MAR02991, EC 6.2.1.3
   AMP + linoleoyl-CoA + PPi <=> ATP + CoA + linoleate  (endoplasmic reticulum)
   Genes: ACSL4 or ACSBG1 or ACSL3 or ACSBG2 or SLC27A2 or ACSL1 or ACSL6 or ACSL5 or MEIKIN
   Evidence: PMID 8584017

47. MAR02992, EC 6.2.1.3
   AMP + gamma-linolenoyl-CoA + PPi => ATP + CoA + gamma-linolenate  (endoplasmic reticulum)
   Genes: ACSL4 or ACSBG1 or ACSL3 or ACSBG2 or SLC27A2 or ACSL1 or ACSL6 or ACSL5 or MEIKIN
   Evidence: PMID 8584017
   MetaNetX MNXR99177 Closed in the default model.

48. MAR02994, EC 6.2.1.3
   AMP + dihomo-gamma-linolenoyl-CoA + PPi <=> ATP + CoA + dihomo-gamma-linolenate  (endoplasmic reticulum)
   Genes: ACSL4 or ACSBG1 or ACSL3 or ACSBG2 or SLC27A2 or ACSL1 or ACSL6 or ACSL5 or MEIKIN

49. MAR02996, EC 6.2.1.3
   AMP + arachidonyl-CoA + PPi <=> arachidonate + ATP + CoA  (endoplasmic reticulum)
   Genes: ACSL4 or ACSBG1 or ACSL3 or ACSBG2 or SLC27A2 or ACSL1 or ACSL6 or ACSL5 or MEIKIN
   Evidence: PMID 8584017, 12525535, 11889465
   KEGG R01598

50. MAR02998, EC 6.2.1.3
   (7Z,10Z,13Z,16Z)-docosatetraenoyl-CoA + AMP + PPi => adrenic acid + ATP + CoA  (endoplasmic reticulum)
   Genes: ACSL4 or ACSBG1 or ACSL3 or ACSBG2 or SLC27A2 or ACSL1 or ACSL6 or ACSL5 or MEIKIN Closed in the default model.

51. MAR02999, EC 6.2.1.3
   (9Z,12Z,15Z,18Z)-TTA + ATP + CoA => (9Z,12Z,15Z,18Z)-tetracosatetraenoyl-CoA + AMP + PPi  (endoplasmic reticulum)
   Genes: ACSL4 or ACSBG1 or ACSL3 or ACSBG2 or SLC27A2 or ACSL1 or ACSL6 or ACSL5 or MEIKIN Closed in the default model.

52. MAR03000, EC 6.2.1.3
   (6Z,9Z,12Z,15Z,18Z)-TPA + ATP + CoA => (6Z,9Z,12Z,15Z,18Z)-tetracosapentaenoyl-CoA + AMP + PPi  (endoplasmic reticulum)
   Genes: ACSL4 or ACSBG1 or ACSL3 or ACSBG2 or SLC27A2 or ACSL1 or ACSL6 or ACSL5 or MEIKIN
   Evidence: PMID 10479480, 9784915, 10479480, 9784915 Closed in the default model.

53. MAR03001, EC 6.2.1.3
   (4Z,7Z,10Z,13Z,16Z)-DPA + ATP + CoA => (4Z,7Z,10Z,13Z,16Z)-docosapentaenoyl-CoA + AMP + PPi  (endoplasmic reticulum)
   Genes: ACSL4 or ACSBG1 or ACSL3 or ACSBG2 or SLC27A2 or ACSL1 or ACSL6 or ACSL5 or MEIKIN Closed in the default model.

54. MAR03002, EC 6.2.1.3
   (11Z,14Z)-eicosadienoic acid + ATP + CoA => (11Z,14Z)-eicosadienoyl-CoA + AMP + PPi  (endoplasmic reticulum)
   Genes: ACSL4 or ACSBG1 or ACSL3 or ACSBG2 or SLC27A2 or ACSL1 or ACSL6 or ACSL5 or MEIKIN Closed in the default model.

55. MAR03003, EC 6.2.1.3
   (13Z,16Z)-docosadienoic acid + ATP + CoA => (13Z,16Z)-docosadienoyl-CoA + AMP + PPi  (endoplasmic reticulum)
   Genes: ACSL4 or ACSBG1 or ACSL3 or ACSBG2 or SLC27A2 or ACSL1 or ACSL6 or ACSL5 or MEIKIN Closed in the default model.